One subsystem of 134 (SBRG/bigg_models), a genome-scale metabolic model of an organism or community that the file does not name: 22 reactions and 32 genes.

1. Enolase, EC 4.2.1.11
   D-Glycerate 2-phosphate <-> H2O + Phosphoenolpyruvate  (cytosol)
   Genes: EcHS_A2923

2. Pyruvate kinase, EC 2.7.1.40
   Phosphoenolpyruvate + ADP + H+ -> Pyruvate + ATP  (cytosol)
   Genes: EcHS_A1947 or EcHS_A1757

3. Pyruvate dehydrogenase, EC 1.2.1, 1.2.1.51, 1.2.4.1
   Nicotinamide adenine dinucleotide + Coenzyme A + Pyruvate -> Nicotinamide adenine dinucleotide - reduced + Acetyl-CoA + CO2  (cytosol)
   Genes: EcHS_A0118 and EcHS_A0119 and EcHS_A0120

4. Phosphoenolpyruvate synthase, EC 2.7.9.2
   H2O + ATP + Pyruvate -> Phosphoenolpyruvate + Phosphate + AMP + 2 H+  (cytosol)
   Genes: EcHS_A1781

5. Glucose-1-phosphatase, EC 3.1.3.10
   H2O + D-Glucose 1-phosphate -> D-Glucose + Phosphate  (periplasm)
   Genes: EcHS_A1115

6. Phosphoglycerate mutase, EC 5.4.2.1, 5.4.2.11, 5.4.2.12
   D-Glycerate 2-phosphate <-> 3-Phospho-D-glycerate  (cytosol)
   Genes: EcHS_A3824 or EcHS_A4631 or EcHS_A0809

7. Phosphoglycerate kinase, EC 2.7.2.3
   ATP + 3-Phospho-D-glycerate <-> ADP + 3-Phospho-D-glyceroyl phosphate  (cytosol)
   Genes: EcHS_A3084

8. Glyceraldehyde-3-phosphate dehydrogenase, EC 1.2.1.12, 1.2.1.59
   Nicotinamide adenine dinucleotide + Phosphate + Glyceraldehyde 3-phosphate <-> 3-Phospho-D-glyceroyl phosphate + Nicotinamide adenine dinucleotide - reduced + H+  (cytosol)
   Genes: EcHS_A1864

9. Fructose 6-phosphate aldolase, EC 4.1.2
   D-Fructose 6-phosphate <-> Dihydroxyacetone + Glyceraldehyde 3-phosphate  (cytosol)
   Genes: EcHS_A0883 or EcHS_A4181

10. Fructose-bisphosphate aldolase, EC 4.1.2.13
   D-Fructose 1,6-bisphosphate <-> Dihydroxyacetone phosphate + Glyceraldehyde 3-phosphate  (cytosol)
   Genes: EcHS_A2233 or EcHS_A1857 or EcHS_A3083

11. Triose-phosphate isomerase, EC 5.3.1.1
   Dihydroxyacetone phosphate <-> Glyceraldehyde 3-phosphate  (cytosol)
   Genes: EcHS_A4150

12. Fructose-bisphosphatase, EC 3.1.3.11
   H2O + D-Fructose 1,6-bisphosphate -> D-Fructose 6-phosphate + Phosphate  (cytosol)
   Genes: EcHS_A4156 or EcHS_A4485 or EcHS_A3088

13. Phosphofructokinase, EC 2.7.1.11
   ATP + D-Fructose 6-phosphate -> ADP + H+ + D-Fructose 1,6-bisphosphate  (cytosol)
   Genes: EcHS_A4146 or EcHS_A1804

14. Glucose-6-phosphate isomerase, EC 5.3.1.9
   D-Glucose 6-phosphate <-> D-Fructose 6-phosphate  (cytosol)
   Genes: EcHS_A4264

15. Glucose-6-phosphate phosphatase, EC 3.1.3.58, 3.1.3.9
   H2O + D-Glucose 6-phosphate -> Phosphate + D-Glucose  (cytosol)
   Genes: EcHS_A0880

16. Hexokinase (D-glucose:ATP), EC 2.7.1.1, 2.7.1.2
   ATP + D-Glucose -> H+ + ADP + D-Glucose 6-phosphate  (cytosol)
   Genes: EcHS_A2525

17. 1,4-alpha-glucan branching enzyme (glycogen -> bglycogen), EC 2.4.1.18
   Glycogen -> branching glycogen  (cytosol)
   Genes: EcHS_A3632

18. Glycogen phosphorylase, EC 2.4.1.1
   Phosphate + branching glycogen -> D-Glucose 1-phosphate  (cytosol)
   Genes: EcHS_A3615

19. Glucose-1-phosphate adenylyltransferase, EC 2.7.7.27
   ATP + D-Glucose 1-phosphate + H+ -> ADPglucose + Diphosphate  (cytosol)
   Genes: EcHS_A3630

20. Glycogen synthase (ADPGlc), EC 2.4.1.21
   ADPglucose -> Glycogen + H+ + ADP  (cytosol)
   Genes: EcHS_A3629

21. Glycogen phosphorylase
   Glycogen + Phosphate -> D-Glucose 1-phosphate  (cytosol)
   Genes: EcHS_A3615

22. Glycogen debranching enzyme (bglycogen -> glycogen), EC 2.4.1.18
   branching glycogen -> Glycogen  (cytosol)
   Genes: EcHS_A3631

Genes: EcHS_A2923, EcHS_A0883, EcHS_A4181, EcHS_A2233, EcHS_A1857, EcHS_A3083, EcHS_A4156, EcHS_A4485, EcHS_A3088, EcHS_A1115, EcHS_A0880, EcHS_A1864, EcHS_A3632, EcHS_A3615, EcHS_A3629, EcHS_A3631, EcHS_A3630, EcHS_A2525, EcHS_A0118, EcHS_A0119, EcHS_A0120, EcHS_A4146, EcHS_A1804, EcHS_A4264, EcHS_A3084, EcHS_A3824, EcHS_A4631, EcHS_A0809, EcHS_A1781, EcHS_A1947, EcHS_A1757, EcHS_A4150

Subsystem: Glycolysis/Gluconeogenesis